A KEGG organism pathway
Organism: Escherichia coli O55:H7 RM12579 (EPEC) (Prokaryotes > Bacteria > Enterobacteria > Escherichia)
Projected from a reference pathway through KEGG orthologs, so not all of it need apply to this organism.
Only part of this genome's gene assignments is listed here.

[Interactions and regulation (reference wiring, genes placed by orthology)]
- Sulfate/Thiosulfate is linked to the complex of ECO55CA74_14615 [cysA] + cysW (relation type not given).
- Orthophosphate is linked to the complex of pstB + pstA + pstC (relation type not given).
- L-Lysine/L-Arginine/L-Ornithine is linked to ECO55CA74_14090 [hisP] (relation type not given).
- L-Glutamine is linked to the complex of glnQ + glnP + glnH (relation type not given).
- Orthophosphoric monoester is linked to the complex of ECO55CA74_23640 [phnC] + ECO55CA74_23635 [phnD] (relation type not given).
- L-Histidine is linked to ECO55CA74_14090 [hisP] (relation type not given).
- Taurine is linked to the complex of tauB + tauA (relation type not given).
- Alkanesulfonate is linked to the complex of ssuB + ssuC (relation type not given).
- L-Arginine is linked to the complex of artP + ECO55CA74_05335 [artQ] + artM (relation type not given).
- L-Glutamate/L-Aspartate is linked to the complex of ECO55CA74_04005 [gltL] + ECO55CA74_04015 [gltJ] + ECO55CA74_04020 [gltI] (relation type not given).
- Spermidine/Putrescine is linked to the complex of potA + potB + potC + potD (relation type not given).
- Thiamine is linked to the complex of thiQ + thiP (relation type not given).
- Fe3+ is linked to the complex of fbpC + ECO55CA74_02275 [afuA] (relation type not given).
- Molybdate is linked to the complex of modC + modB + modA (relation type not given).
- L-Cystine is linked to the complex of ECO55CA74_11390 [tcyC] + ECO55CA74_11405 [tcyA] (relation type not given).
- L-Amino acid is linked to the complex of ECO55CA74_19055 [aapP] + ECO55CA74_19045 [aapQ] (relation type not given).
- Lipoprotein is linked to the complex of lolD + ECO55CA74_06715 [lolC_E_F] (relation type not given).
- Putrescine is linked to the complex of potG + ECO55CA74_05285 [potH] (relation type not given).
- Lipopolysaccharide is linked to ECO55CA74_18735 [lptB] (relation type not given).
- Heme is linked to the complex of ECO55CA74_13560 [ccmA] + ECO55CA74_13555 [ccmB] (relation type not given).
- Maltose/Maltodextrin is linked to the complex of malG + malF + malE (relation type not given).
- Betaine/Choline/L-Proline is linked to the complex of ECO55CA74_15840 [proV] + proX (relation type not given).
- Betaine/Choline/L-Proline is linked to ECO55CA74_13185 [opuA] (relation type not given).
- L-Valine/L-Leucine/L-Isoleucine is linked to the complex of livF + livG + livM + ECO55CA74_19870 [livH] + ECO55CA74_19875 [livK]/ECO55CA74_19895 [livK] (relation type not given).
- D-Methionine is linked to the complex of metN + ECO55CA74_00975 [metI] (relation type not given).
- Oligopeptide is linked to the complex of ECO55CA74_07390 [oppF] + oppD + ECO55CA74_07380 [oppC] + oppB + ECO55CA74_07370 [oppA]/ECO55CA74_08190 [oppA] (relation type not given).
- Dipeptide/Heme/5-Aminolevulinate is linked to the complex of dppF + dppD + ECO55CA74_20485 [dppC] (relation type not given).
- Nickel(2+) is linked to the complex of nikE + nikD + nikC (relation type not given).
- Vitamin B12 is linked to the complex of ECO55CA74_10345 [btuD] + ECO55CA74_10355 [btuC] (relation type not given).
- Coelichelin/Fe-enterobactin is linked to the complex of ECO55CA74_03680 [fepC] + ECO55CA74_03685 [fepG] (relation type not given).
- Fe(III)hydroxamate is linked to the complex of ECO55CA74_00750 [fhuD] + ECO55CA74_00745 [fhuC] (relation type not given).
- Zinc cation is linked to the complex of znuC + znuB + znuA (relation type not given).
- L-Arabinose is linked to the complex of araG + araH (relation type not given).
- Methyl beta-D-galactoside is linked to the complex of ECO55CA74_13310 [mglA] + mglC (relation type not given).
- D-Xylose is linked to the complex of ECO55CA74_20630 [xylG] + xylF (relation type not given).
- AI-2/D-Ribose/D-Xylose is linked to ECO55CA74_21835 [rbsA]/ECO55CA74_23560 [rbsA] (relation type not given).
- D-Galactofuranose is linked to ECO55CA74_24255 [ytfR] (relation type not given).
- AI-2 is linked to the complex of ECO55CA74_09205 [lsrA] + ECO55CA74_09215 [lsrD] + ECO55CA74_09210 [lsrC] + ECO55CA74_09220 [lsrB] (relation type not given).
- Biotin is linked to ECO55CA74_17090 [ecfA1] (relation type not given).
- sn-Glycerol 3-phosphate is linked to ugpC (relation type not given).

[Genes]
- livG (ECO55CA74_19860): leucine/isoleucine/valine transporter ATP-binding subunit [K01995]
- livF (ECO55CA74_19855): leucine/isoleucine/valine transporter ATP-binding subunit [K01996]
- ECO55CA74_19870: branched-chain amino acid transporter permease subunit LivH [K01997]
- livM (ECO55CA74_19865): leucine/isoleucine/valine transporter permease subunit [K01998]
- ECO55CA74_19875: leucine ABC transporter subunit substrate-binding protein LivK [K01999]
- ECO55CA74_19895: leucine ABC transporter subunit substrate-binding protein LivK [K01999]
- ECO55CA74_15840: glycine betaine transporter ATP-binding subunit [K02000; EC 7.6.2.9]
- proX (ECO55CA74_15850): glycine betaine/proline transport system substrate-binding protein [K02002]
- fbpC (ECO55CA74_02265): ferric transporter ATP-binding subunit [K02010; EC 7.2.2.7]
- ECO55CA74_02275: iron(III) transport system substrate-binding protein [K02012]
- modC (ECO55CA74_04505): molybdate transporter ATP-binding protein [K02017; EC 7.3.2.5]
- modB (ECO55CA74_04500): molybdate transport system permease protein [K02018]
- modA (ECO55CA74_04495): molybdate transport system substrate-binding protein [K02020]
- pstB (ECO55CA74_21675): phosphate transporter ATP-binding protein [K02036; EC 7.3.2.1]
- pstC (ECO55CA74_21685): phosphate transport system permease protein [K02037]
- pstA (ECO55CA74_21680): phosphate transport system permease protein [K02038]
- ECO55CA74_23640: phosphonate/organophosphate ester transporter subunit [K02041; EC 7.3.2.2]
- ECO55CA74_23635: phosphonate ABC transporter periplasmic phosphonate-binding protein [K02044]
- ECO55CA74_14615: sulfate/thiosulfate transporter subunit [K02045; EC 7.3.2.3]
- cysW (ECO55CA74_14620): sulfate/thiosulfate transport system permease protein [K02047]
- thiQ (ECO55CA74_00335): thiamine transporter ATP-binding subunit [K02062; EC 7.6.2.15]
- thiP (ECO55CA74_00340): thiamine transport system permease protein [K02063]
- metN (ECO55CA74_00980): D-methionine transport system ATP-binding protein [K02071]
- ECO55CA74_00975: DL-methionine transporter permease subunit [K02072]
- ECO55CA74_13560: cytochrome c biogenesis protein CcmA [K02193; EC 7.6.2.5]
- ECO55CA74_13555: Heme exporter protein B [K02194]
- ECO55CA74_11405: cystine transporter subunit [K02424]
- ECO55CA74_05430: macrolide transporter ATP-binding/permease protein [K05685; EC 7.6.2.-]
- ugpC (ECO55CA74_19830): glycerol-3-phosphate transporter ATP-binding subunit [K05816; EC 7.6.2.10]
- ECO55CA74_13185: ABC transporter quaternary amine uptake (QAT) family, ATP-binding protein [K05847; EC 7.6.2.9]
- ECO55CA74_10355: vtamin B12-transporter permease [K06073]
- ECO55CA74_10345: vitamin B12-transporter ATPase [K06074; EC 7.6.2.8]
- ECO55CA74_21830: D-ribose pyranase [K06726; EC 5.4.99.62]
- ECO55CA74_18735: lipopolysaccharide ABC transporter ATP-binding protein [K06861; EC 7.5.2.5]
- ECO55CA74_06715: outer membrane-specific lipoprotein transporter subunit LolC [K09808]
- lolD (ECO55CA74_06720): lipoprotein-releasing system ATP-binding protein [K09810; EC 7.6.2.-]
- ftsX (ECO55CA74_19905): cell division transport system permease protein [K09811]
- znuA (ECO55CA74_11115): zinc transport system substrate-binding protein [K09815]
- znuB (ECO55CA74_11125): zinc transport system permease protein [K09816]
- znuC (ECO55CA74_11120): high-affinity zinc transporter ATPase [K09817; EC 7.2.2.20]
- ECO55CA74_19045: amino acid ABC transporter permease [K09970]
- ECO55CA74_19055: phosphate ABC transporter ATP-binding protein [K09972; EC 7.4.2.1]
- artM (ECO55CA74_05330): arginine transport system permease protein [K09998]
- ECO55CA74_05335: arginine transporter permease subunit ArtQ [K09999]
- artP (ECO55CA74_05345): arginine transporter ATP-binding subunit [K10000; EC 7.4.2.1]
- ECO55CA74_04020: glutamate and aspartate transporter subunit [K10001]
- ECO55CA74_04015: glutamate/aspartate ABC transporter permease GltJ [K10003]
- ECO55CA74_04005: ATP-binding protein of glutamate-aspartate transport system [K10004; EC 7.4.2.1]
- ECO55CA74_11390: putative amino-acid ABC transporter ATP-binding protein YecC [K10010; EC 7.4.2.1]
- ECO55CA74_14090: histidine/lysine/arginine/ornithine transporter subunit [K10017; EC 7.4.2.1]
- glnH (ECO55CA74_05050): glutamine transport system substrate-binding protein [K10036]
- glnP (ECO55CA74_05045): glutamine transport system permease protein [K10037]
- glnQ (ECO55CA74_05040): glutamine ABC transporter ATP-binding protein [K10038; EC 7.4.2.1]
- malE (ECO55CA74_23260): maltose/maltodextrin transport system substrate-binding protein [K10108]
- malF (ECO55CA74_23255): maltose/maltodextrin transport system permease protein [K10109]
- malG (ECO55CA74_23250): maltose/maltodextrin transport system permease protein [K10110]
- ECO55CA74_21835: D-ribose transporter ATP binding protein [K10441; EC 7.5.2.7]
- ECO55CA74_23560: ribose import ATP-binding protein rbsA 2 [K10441; EC 7.5.2.7]
- araH (ECO55CA74_11315): L-arabinose transport system permease protein [K10538]
- araG (ECO55CA74_11320): L-arabinose transporter ATP-binding protein [K10539; EC 7.5.2.12]
- mglC (ECO55CA74_13305): methyl-galactoside transport system permease protein [K10541]
- ECO55CA74_13310: galactose/methyl galaxtoside transporter ATP-binding protein [K10542; EC 7.5.2.11]
- xylF (ECO55CA74_20625): D-xylose transport system substrate-binding protein [K10543]
- ECO55CA74_20630: xylose transporter ATP-binding subunit [K10545; EC 7.5.2.10]
- ECO55CA74_09220: autoinducer 2-binding protein lsrB [K10555]
- ECO55CA74_09210: autoinducer 2 ABC transporter permease LsrC [K10556]
- ECO55CA74_09215: autoinducer 2 import system permease LsrD [K10557]
- ECO55CA74_09205: autoinducer 2 ABC transporter ATP-binding protein LsrA [K10558]
- ECO55CA74_24255: hypothetical protein [K10820; EC 7.5.2.9]
- ECO55CA74_07390: oligopeptide ABC transporter ATP-binding protein OppF [K10823]
- nikE (ECO55CA74_20085): nickel transporter ATP-binding protein NikE [K10824; EC 7.2.2.11]
- ECO55CA74_00745: iron-hydroxamate transporter ATP-binding subunit [K10829; EC 7.2.2.16]
- tauB (ECO55CA74_02300): taurine transporter ATP-binding subunit [K10831; EC 7.6.2.7]
- potD (ECO55CA74_06740): spermidine/putrescine transport system substrate-binding protein [K11069]
- potC (ECO55CA74_06745): spermidine/putrescine transport system permease protein [K11070]
- potB (ECO55CA74_06750): spermidine/putrescine transport system permease protein [K11071]
- potA (ECO55CA74_06755): putrescine/spermidine ABC transporter ATPase protein [K11072; EC 7.6.2.11]
- ECO55CA74_05285: putrescine transporter subunit: membrane component of ABC superfamily [K11075]
- potG (ECO55CA74_05280): putrescine transporter ATP-binding subunit [K11076; EC 7.6.2.16]
- ECO55CA74_05595: lipid transporter ATP-binding/permease protein [K11085; EC 7.5.2.6]
- ECO55CA74_20485: dipeptide transporter [K12370]
- dppD (ECO55CA74_20480): dipeptide transport system ATP-binding protein [K12371]
- dppF (ECO55CA74_20475): dipeptide transport system ATP-binding protein [K12372]
- ECO55CA74_02935: cytoplasmic membrane export protein [K12541]
- ECO55CA74_13460: microcin C ABC transporter permease YejB [K13894]
- tauA (ECO55CA74_02295): taurine transport system substrate-binding protein [K15551]
- ssuC (ECO55CA74_05700): sulfonate transport system permease protein [K15554]
- ssuB (ECO55CA74_05695): aliphatic sulfonates transport ATP-binding subunit [K15555; EC 7.6.2.14]
- ECO55CA74_07370: oligopeptide ABC transporter substrate-binding protein OppA [K15580]
- ECO55CA74_08190: transport periplasmic protein [K15580]
- oppB (ECO55CA74_07375): oligopeptide transporter permease [K15581]
- ECO55CA74_07380: oligopeptide ABC transporter permease OppC [K15582]
- oppD (ECO55CA74_07385): oligopeptide transporter ATP-binding component [K15583]
- nikC (ECO55CA74_20075): nickel transport system permease protein [K15586]
- nikD (ECO55CA74_20080): nickel transporter ATP-binding protein NikD [K15587; EC 7.2.2.11]
- ECO55CA74_05470: cysteine/glutathione ABC transporter membrane/ATP-binding component [K16013]
- ECO55CA74_17090: ABC transporter ATP-binding protein [K16786; EC 7.-.-.-]
- ECO55CA74_07975: antimicrobial peptide ABC transporter ATP-binding protein [K19229]
- ECO55CA74_07970: antimicrobial peptide ABC system ATP-binding protein SapF [K19230]
- ECO55CA74_22635: sulfate transporter subunit [K23163]
- ECO55CA74_03685: iron-enterobactin transporter permease [K23187]
- ECO55CA74_03680: iron-enterobactin transporter ATP-binding protein [K23188; EC 7.2.2.17, 7.2.2.-]
- ECO55CA74_00750: iron-hydroxamate transporter substrate-binding subunit [K23227]

The pathway described above: ABC transporters - Escherichia coli O55:H7 RM12579 (EPEC)
KEGG pathway elr02010
Class: Environmental Information Processing > Membrane transport

The ATP-binding cassette (ABC) transporters form one of the largest known protein families, and are widespread in bacteria, archaea, and eukaryotes. They couple ATP hydrolysis to active transport of a wide variety of substrates such as ions, sugars, lipids, sterols, peptides, proteins, and drugs. The structure of a prokaryotic ABC transporter usually consists of three components; typically two integral membrane proteins each having six transmembrane segments, two peripheral proteins that bind and hydrolyze ATP, and a periplasmic (or lipoprotein) substrate-binding protein. Many of the genes for the three components form operons as in fact observed in many bacterial and archaeal genomes. On the other hand, in a typical eukaryotic ABC transporter, the membrane spanning protein and the ATP-binding protein are fused, forming a multi-domain protein with the membrane-spanning domain (MSD) and the nucleotide-binding domain (NBD).
